NAD metabolism in Staphylococcus aureus subsp aureus PB32
Subsystem of AGORA2 Staphylococcus aureus subsp aureus PB32, a genome-scale metabolic model of Staphylococcus aureus subsp aureus PB32, version 2.01. It holds 10 reactions and 8 genes.

- ATP + NAD+ -> ADP + H+ + NADP+ in the cytosol. NAD Kinase (EC 2.7.1.23), encoded by D933_RS0105110.
- dTTP + NAD+ -> dTDP + H+ + NADP+ in the cytosol. NAD kinase (dTTP) (EC 2.7.1.23), encoded by D933_RS0105110.
- phosphate + N-Ribosylnicotinamide <-> H+ + Nicotinamide + alpha-D-Ribose 1-phosphate in the cytosol. Purine-Nucleoside Phosphorylase (EC 2.4.2.-, 2.4.2.1), encoded by D933_RS0100555 or D933_RS0103845.
- H2O + Nicotinamide -> Nicotinate + Ammonium in the cytosol. nicotinamidase (EC 3.5.1.19), encoded by D933_RS0101545.
- H+ + Nicotinate + 5-Phospho-alpha-D-ribose 1-diphosphate -> Nicotinate D-ribonucleotide + Diphosphate in the cytosol. NAPRTase (EC 2.4.2.11), encoded by D933_RS0101575.
- ATP + H+ + Nicotinate D-ribonucleotide -> Deamino-NAD+ + Diphosphate in the cytosol. Nicotinate-Nucleotide Adenylyltransferase (EC 2.7.7.1, 2.7.7.18), encoded by 1265302.3.1108_4.peg.
- ATP + Deamino-NAD+ + Ammonium -> AMP + H+ + NAD+ + Diphosphate in the cytosol. NAD synthase (nh3) (EC 6.3.1.5, 6.3.5.1), encoded by 1265302.3.279.peg.
- 5,6-Dimethylbenzimidazole + Nicotinate D-ribonucleotide -> N1-(5-Phospho-alpha-D-ribosyl)-5,6-dimethylbenzimidazole + H+ + Nicotinate in the cytosol. Nicotinate-nucleotide dimethylbenzimidazole phosphoribosyltransferase (EC 2.4.2.21), no gene assigned.
- H+ + Nicotinate + alpha-D-Ribose 1-phosphate <-> Nicotinate D-ribonucleoside + phosphate in the cytosol. nucleotide phosphatase (EC 2.4.2.1), encoded by D933_RS0100555 or D933_RS0103845.
- H2O + Nicotinate D-ribonucleotide -> Nicotinate D-ribonucleoside + phosphate in the cytosol. Nicotinate D-Ribonucleotide Phosphohydrolase (EC 3.1.3.-, 3.1.3.5), encoded by D933_RS0113265.

Genes: D933_RS0105110, 1265302.3.279.peg, D933_RS0101575, D933_RS0101545, 1265302.3.1108_4.peg, D933_RS0100555, D933_RS0103845, D933_RS0113265